AGORA2 Salmonella enterica subsp enterica serovar Enteritidis str CDC 2010K 1745: Pyrimidine catabolism
Organism: Salmonella enterica subsp enterica serovar Enteritidis str CDC 2010K 1745
12 reactions and 8 genes.

1. Cytosine Deaminase (CSND), EC 3.5.4.1
   cytosine + H2O + H+ → Ammonium + uracil  (cytosol)
   Genes: SEEE1745_RS33875

2. Pyrimidine-Nucleoside Phosphorylase (Uracil) (PYNP2r), EC 2.4.2.2, 2.4.2.3
   phosphate + Uridine ⇌ alpha-D-Ribose 1-phosphate + uracil  (cytosol)
   Genes: SEEE1745_RS25130

3. DUTP Diphosphatase (DUTPDP), EC 3.6.1.-, 3.6.1.23, 3.6.1.9
   dUTP + H2O → dUMP + H+ + Diphosphate  (cytosol)
   Genes: SEEE1745_RS27400

4. 5-Nucleotidase (dUMP) (NTD1), EC 3.1.3.5, 3.1.3.89
   dUMP + H2O → Deoxyuridine + phosphate  (cytosol)
   Genes: (SEEE1745_RS27050 or SEEE1745_RS25615) or SEEE1745_RS35910

5. 5-Methylcytosine aminohydrolase (MCSNAH1r), EC 3.5.4.1
   5-Methylcytosine + H2O + H+ → Ammonium + Thymine  (cytosol)
   Genes: SEEE1745_RS33875

6. Thymidine Phosphorylase (TMDPP), EC 2.4.2.2, 2.4.2.4
   phosphate + Thymidine ⇌ 2-Deoxy-D-ribose 1-phosphate + Thymine  (cytosol)
   Genes: SEEE1745_RS25915

7. 5-Nucleotidase (UMP) (NTD2), EC 3.1.3.5
   H2O + UMP → phosphate + Uridine  (cytosol)
   Genes: SEEE1745_RS25615 or SEEE1745_RS27050

8. 5-Nucleotidase (dCMP) (NTD3), EC 3.1.3.5, 3.1.3.89
   dCMP + H2O → Deoxycytidine + phosphate  (cytosol)
   Genes: SEEE1745_RS27050 or SEEE1745_RS25615

9. Deoxycytidine Deaminase (DCYTD), EC 3.5.4.5
   Deoxycytidine + H2O + H+ → Deoxyuridine + Ammonium  (cytosol)
   Genes: SEEE1745_RS28970

10. 5-Nucleotidase (CMP) (NTD4), EC 3.1.3.5, 3.1.3.91
   CMP + H2O → Cytidine + phosphate  (cytosol)
   Genes: SEEE1745_RS27050 or SEEE1745_RS25615

11. Cytidine Deaminase (CYTD), EC 3.5.4.5
   Cytidine + H2O + H+ → Ammonium + Uridine  (cytosol)
   Genes: SEEE1745_RS28970

12. 5-Nucleotidase (dTMP) (NTD5), EC 3.1.3.35, 3.1.3.5, 3.1.3.89
   dTMP + H2O → phosphate + Thymidine  (cytosol)
   Genes: SEEE1745_RS27050 or SEEE1745_RS25615